AGORA2 Streptococcus mutans TCI 242: O-glycan degradation
Organism: Streptococcus mutans TCI 242
5 reactions and 2 genes.

reaction | equation | compartment | EC | gene rule | PMID
GD1BS: GD1b synthase | CMP-N-acetyl-beta-neuraminate(2-) + ganglioside GM1 ⇌ CMP + GD1b + H+ | cytosol | - | KAM_RS0102580 | -
GD2S: GD2 synthase | N-Acetyl-D-galactosaminyl-1,4-beta-N-acetylneuraminyl-2,3-alpha-D- galactosyl-1,4-beta-D-glucosylceramide + CMP-N-acetyl-beta-neuraminate(2-) ⇌ CMP + GD2 + H+ | cytosol | - | KAM_RS0102580 | -
GQ1S: GQ1 synthase | CMP-N-acetyl-beta-neuraminate(2-) + GT1a ⇌ CMP + GQ1 + H+ | cytosol | - | KAM_RS0102580 | -
GT1BS: GT1b synthase | CMP-N-acetyl-beta-neuraminate(2-) + N-acetylneuraminosyl-D-galactosyl-N-acetyl-D-galactosaminyl-(N-acetylneuraminosyl)-D-galactosyl-D-glucosylceramide dianion ⇌ CMP + GT1b + H+ | cytosol | - | KAM_RS0102580 | -
NEU23: Sialidase, Cytosol (Neu2) | GT1b + H2O → N-acetylneuraminate + GD1b | cytosol | - | KAM_RS0104355 | -